GCA_040096145.1 (dienerlab/2026_strain_course): TCA cycle VI (Helicobacter)
Organism: an organism or community that the file does not name
27 reactions and 16 genes.

1. (S)-Malate:oxygen oxidoreductase, EC 1.1.5.4
   O2 + L-Malate => H2O2 + Oxaloacetate  (cytosol)
   Genes: JBBMFH010000001_1_276

2. acetyl-CoA:oxaloacetate C-acetyltransferase (thioester-hydrolysing), EC 2.3.3.3, 2.3.3.16, 2.3.3.1
   H2O + Acetyl-CoA + Oxaloacetate => H+ + CoA + Citrate  (cytosol)
   Genes: JBBMFH010000005_1_114

3. citrate hydroxymutase, EC 4.2.1.3
   Citrate <=> Isocitrate  (cytosol)
   Genes: JBBMFH010000011_1_114 or JBBMFH010000017_1_109

4. Isocitrate:NADP+ oxidoreductase (decarboxylating), EC 1.1.1.42
   NADP + Isocitrate => CO2 + NADPH + 2-Oxoglutarate  (cytosol)
   Genes: JBBMFH010000002_1_202

5. Isocitrate:NADP+ oxidoreductase (decarboxylating), EC 1.1.1.42
   NADP + Isocitrate <=> H+ + NADPH + Oxalosuccinate  (cytosol)
   Genes: JBBMFH010000002_1_202

6. oxalosuccinate carboxy-lyase (2-oxoglutarate-forming), EC 1.1.1.42
   H+ + Oxalosuccinate => CO2 + 2-Oxoglutarate  (cytosol)
   Genes: JBBMFH010000002_1_202

7. Isocitrate:NADP+ oxidoreductase, EC 1.1.1.42
   NADP + D-threo-Isocitric acid <=> H+ + NADPH + Oxalosuccinate  (cytosol)
   Genes: JBBMFH010000002_1_202

8. Isocitrate:NADP+ oxidoreductase, EC 1.1.1.42
   NADP + D-erythro-Isocitric acid <=> H+ + NADPH + Oxalosuccinate  (cytosol)
   Genes: JBBMFH010000002_1_202

9. isocitrate hydro-lyase (cis-aconitate-forming), EC 4.2.1.3
   Isocitrate <=> H2O + cis-Aconitate  (cytosol)
   Genes: JBBMFH010000011_1_114 or JBBMFH010000017_1_109

10. citrate hydro-lyase (cis-aconitate-forming), EC 4.2.1.3
   Citrate <=> H2O + cis-Aconitate  (cytosol)
   Genes: JBBMFH010000011_1_114 or JBBMFH010000017_1_109

11. isocitrate hydro-lyase (cis-aconitate-forming), EC 4.2.1.3
   D-threo-Isocitric acid <=> H2O + cis-Aconitate  (cytosol)
   Genes: JBBMFH010000011_1_114 or JBBMFH010000017_1_109

12. isocitrate hydro-lyase (cis-aconitate-forming), EC 4.2.1.3
   D-erythro-Isocitric acid <=> H2O + cis-Aconitate  (cytosol)
   Genes: JBBMFH010000011_1_114 or JBBMFH010000017_1_109

13. citrate hydroxymutase, EC 4.2.1.3
   Citrate <=> D-threo-Isocitric acid  (cytosol)
   Genes: JBBMFH010000011_1_114 or JBBMFH010000017_1_109

14. Isocitrate:NADP+ oxidoreductase (decarboxylating), EC 1.1.1.42
   NADP + D-threo-Isocitric acid => CO2 + NADPH + 2-Oxoglutarate  (cytosol)
   Genes: JBBMFH010000002_1_202

15. citrate hydroxymutase, EC 4.2.1.3
   Citrate <=> D-erythro-Isocitric acid  (cytosol)
   Genes: JBBMFH010000011_1_114 or JBBMFH010000017_1_109

16. Isocitrate:NADP+ oxidoreductase (decarboxylating), EC 1.1.1.42
   NADP + D-erythro-Isocitric acid => CO2 + NADPH + 2-Oxoglutarate  (cytosol)
   Genes: JBBMFH010000002_1_202

17. (S)-malate hydro-lyase (fumarate-forming), EC 4.2.1.2
   L-Malate <=> H2O + Fumarate  (cytosol)
   Genes: JBBMFH010000001_1_68 or JBBMFH010000004_1_57 or JBBMFH010000004_1_58 or JBBMFH010000010_1_133 or JBBMFH010000016_1_92

18. fumarate reductase, EC 1.3.5.1
   Fumarate + Menaquinol 8 => Succinate + Menaquinone 8  (cytosol)
   Genes: (JBBMFH010000005_1_117 or JBBMFH010000010_1_113 or JBBMFH010000010_1_114 or JBBMFH010000015_1_13) and JBBMFH010000010_1_115 and JBBMFH010000010_1_116

19. fumarate reductase complex (i.e. FRD, involved in anaerobic respiration, repressed in aerobic respiration), EC 1.3.5.1
   Succinate + Ubiquinone-8 => Fumarate + Ubiquinol-8  (cytosol)
   Genes: (JBBMFH010000005_1_117 or JBBMFH010000010_1_113 or JBBMFH010000010_1_114 or JBBMFH010000015_1_13) and JBBMFH010000010_1_115 and JBBMFH010000010_1_116

20. fumarate reductase, EC 1.3.5.1
   Fumarate + 2-Demethylmenaquinol 8 => Succinate + 2-Demethylmenaquinone 8  (cytosol)
   Genes: (JBBMFH010000005_1_117 or JBBMFH010000010_1_113 or JBBMFH010000010_1_114 or JBBMFH010000015_1_13) and JBBMFH010000010_1_115 and JBBMFH010000010_1_116

21. Succinic dehydrogenase, EC 1.3.5.1
   Succinate + Ubiquinone-6 => Fumarate + Ubiquinol-6  (cytosol)
   Genes: (JBBMFH010000005_1_117 or JBBMFH010000010_1_113 or JBBMFH010000010_1_114 or JBBMFH010000015_1_13) and JBBMFH010000010_1_115 and JBBMFH010000010_1_116

22. fumarate reductase, EC 1.3.5.1
   Fumarate + Menaquinol6 => Succinate + Menaquinone6  (cytosol)
   Genes: (JBBMFH010000005_1_117 or JBBMFH010000010_1_113 or JBBMFH010000010_1_114 or JBBMFH010000015_1_13) and JBBMFH010000010_1_115 and JBBMFH010000010_1_116

23. succinate dehydrogenase (menaquinol 7:0 proton), EC 1.3.5.1
   Fumarate [cytosol] + mql7 [extracellular space] <=> Succinate [cytosol] + Menaquinone 7 [extracellular space]
   Genes: (JBBMFH010000005_1_117 or JBBMFH010000010_1_113 or JBBMFH010000010_1_114 or JBBMFH010000015_1_13) and JBBMFH010000010_1_115 and JBBMFH010000010_1_116

24. MDH4, EC 1.1.5.4
   L-Malate + Menaquinone6 => Oxaloacetate + Menaquinol6  (cytosol)
   Genes: JBBMFH010000001_1_276

25. succinate dehydrogenase (methylmenaquinol 7: 0proton), EC 1.3.5.1
   Fumarate [cytosol] + methymenaquinol 7 [extracellular space] => Succinate [cytosol] + methylmenaquinone 7 [extracellular space]
   Genes: (JBBMFH010000005_1_117 or JBBMFH010000010_1_113 or JBBMFH010000010_1_114 or JBBMFH010000015_1_13) and JBBMFH010000010_1_115 and JBBMFH010000010_1_116

26. Malate dehydrogenase (menaquinone 8 as acceptor), EC 1.1.5.4
   L-Malate + Menaquinone 8 => Oxaloacetate + Menaquinol 8  (cytosol)
   Genes: JBBMFH010000001_1_276

27. FAD-dependent malate dehydrogenase, EC 1.1.5.4
   L-Malate + Ubiquinone-8 => Oxaloacetate + Ubiquinol-8  (cytosol)
   Genes: JBBMFH010000001_1_276